Cardiolipin Biosynthesis CL(a-13:0/i-13:0/18:2(9Z,11Z)/i-12:0)[rac] (PW386372)

Organism: Homo sapiens
Category: Metabolic

Description
Cardiolipin (CL) is an important component of the inner mitochondrial membrane where it constitutes about 20% of the total lipid composition. It is essential for the optimal function of numerous enzymes that are involved in mitochondrial energy metabolism (Wikipedia). Cardiolipin biosynthesis occurs mainly in the mitochondria, but there also exists an alternative synthesis route for CDP-diacylglycerol that takes place in the endoplasmic reticulum. This second route may supplement this pathway. All membrane-localized enzymes are coloured dark green in the image. First, dihydroxyacetone phosphate (or glycerone phosphate) from glycolysis is used by the cytosolic enzyme glycerol-3-phosphate dehydrogenase [NAD(+)] to synthesize sn-glycerol 3-phosphate. Second, the mitochondrial outer membrane enzyme glycerol-3-phosphate acyltransferase esterifies an acyl-group to the sn-1 position of sn-glycerol 3-phosphate to form 1-acyl-sn-glycerol 3-phosphate (lysophosphatidic acid or LPA). Third, the enzyme 1-acyl-sn-glycerol-3-phosphate acyltransferase converts LPA into phosphatidic acid (PA or 1,2-diacyl-sn-glycerol 3-phosphate) by esterifying an acyl-group to the sn-2 position of the glycerol backbone. PA is then transferred to the inner mitochondrial membrane to continue cardiolipin synthesis. Fourth, magnesium-dependent phosphatidate cytidylyltransferase catalyzes the conversion of PA into CDP-diacylglycerol. Fifth, CDP-diacylglycerol--glycerol-3-phosphate 3-phosphatidyltransferase synthesizes phosphatidylglycerophosphate (PGP). Sixth, phosphatidylglycerophosphatase and protein-tyrosine phosphatase dephosphorylates PGP to form phosphatidylglycerol (PG). Last, cardiolipin synthase catalyzes the synthesis of cardiolipin by transferring a phosphatidyl group from a second CDP-diacylglycerol to PG. It requires a divalent metal cation cofactor.

Proteins
Glycerol-3-phosphate dehydrogenase [NAD(+)], cytoplasmic (GPD1, P21695); 1-Acyl-sn-glycerol-3-phosphate acyltransferase epsilon (AGPAT5, Q9NUQ2); Phosphatidate cytidylyltransferase 2 (CDS2, O95674); CDP-diacylglycerol--glycerol-3-phosphate 3-phosphatidyltransferase, mitochondrial (PGS1, Q32NB8); Phosphatidylglycerophosphatase and protein-tyrosine phosphatase 1 (PTPMT1, Q8WUK0); Cardiolipin synthase (CRLS1, Q9UJA2); Glycerol-3-phosphate acyltransferase

Genes in the diagram
GPAM

Metabolites
Anteisotridecanoyl-CoA; CDP-DG(18:2(9Z,11Z)/i-12:0); CDP-DG(a-13:0/i-13:0); Coenzyme A; Cytidine monophosphate; Cytidine triphosphate; Dihydroxyacetone phosphate; Glycerol 3-phosphate; Hydrogen Ion; Isotridecanoyl-CoA; LysoPA(a-13:0/0:0); NAD; NADH; PA(a-13:0/i-13:0); PG(16:0/16:0); PGP(a-13:0/i-13:0); Phosphate; Pyrophosphate; Water

Reactions among these elements
1. Dihydroxyacetone phosphate + NADH => Glycerol 3-phosphate + NAD; catalysed by Glycerol-3-phosphate dehydrogenase [NAD(+)], cytoplasmic (GPD1)
2. Anteisotridecanoyl-CoA + Glycerol 3-phosphate => Coenzyme A + LysoPA(a-13:0/0:0); catalysed by Glycerol-3-phosphate acyltransferase (GPAM)
3. LysoPA(a-13:0/0:0) + Isotridecanoyl-CoA => PA(a-13:0/i-13:0) + Coenzyme A; catalysed by 1-Acyl-sn-glycerol-3-phosphate acyltransferase epsilon (AGPAT5)
4. Cytidine triphosphate + PA(a-13:0/i-13:0) => Pyrophosphate + CDP-DG(a-13:0/i-13:0); catalysed by Phosphatidate cytidylyltransferase 2 (CDS2)
5. CDP-DG(a-13:0/i-13:0) + Glycerol 3-phosphate => PGP(a-13:0/i-13:0) + Cytidine monophosphate; catalysed by CDP-diacylglycerol--glycerol-3-phosphate 3-phosphatidyltransferase, mitochondrial (PGS1)

References
PMID 16678169, PMID 21173190, PMID 22409430, PMID 16460752